One subsystem of Path2Models BMID000000141926, a genome-scale metabolic model of Mycobacterium sp. (strain KMS): 3 reactions and 1 gene.
The model assigns no subsystems; reactions are grouped by the KEGG pathway of their KEGG reaction, so a group may be only a fragment of its pathway. Arrows are two-way because the pipeline did not curate directions.

1. 3alpha,7alpha-dihydroxy-5beta-cholestanoyl-CoA 25-epimerase, EC 5.1.99.4
   (25R)-3alpha,7alpha-dihydroxy-5beta-cholestan-26-oyl-CoA(4-) <=> (25S)-3α,7α-dihydroxy-5β-cholestanoyl-CoA  (intracellular)
   Genes: Mkms_4144

2. 3alpha,7alpha,12alpha-trihydroxy-5beta-cholestan-26-oyl-CoA 25-epimerase, EC 5.1.99.4
   (25R)-3alpha,7alpha,12alpha-trihydroxy-5beta-cholestan-26-oyl-CoA(4-) <=> (25S)-3α,7α,12α-trihydroxy-5β-cholestanoyl-CoA  (intracellular)
   Genes: Mkms_4144

3. Glycocholate amidohydrolase, EC 3.5.1.24
   glycocholate + H2O <=> glycine + cholate  (intracellular)

Subsystem: Primary bile acid biosynthesis